A. balhimycina genome-scale model (Fxe/biomodels): Tetrachloroethene degradation
Organism: an organism or community that the file does not name
9 reactions and 9 genes.

1. epoxide hydrolase (1062), EC 3.3.2.3
   ETHOX => GLYCOL  (cytoplasm)
   Genes: Contig1097.orf2

2. epoxide hydrolase (1063), EC 3.3.2.3
   ETHOX => GLYCOL  (cytoplasm)
   Genes: Contig1826.orf5

3. epoxide hydrolase (1064), EC 3.3.2.3
   ETHOX => GLYCOL  (cytoplasm)
   Genes: Contig1962.orf4

4. epoxide hydrolase (1065), EC 3.3.2.3
   ETHOX => GLYCOL  (cytoplasm)
   Genes: Contig1977.orf9

5. epoxide hydrolase (1066), EC 3.3.2.3
   ETHOX => GLYCOL  (cytoplasm)
   Genes: Contig2063.orf6

6. epoxide hydrolase (1067), EC 3.3.2.3
   ETHOX => GLYCOL  (cytoplasm)
   Genes: Contig2082.orf10

7. epoxide hydrolase (1068), EC 3.3.2.3
   ETHOX => GLYCOL  (cytoplasm)
   Genes: Contig2082.orf16

8. epoxide hydrolase (1069), EC 3.3.2.3
   ETHOX => GLYCOL  (cytoplasm)
   Genes: Contig2107.orf8

9. epoxide hydrolase (1070), EC 3.3.2.3
   ETHOX => GLYCOL  (cytoplasm)
   Genes: Contig2116.orf12